Cardiolipin Biosynthesis CL(18:2(9Z,12Z)/18:0/20:2(11Z,14Z)/18:2(9Z,12Z)) (SMP0217296)

Organism: Homo sapiens
Category: Metabolite Pathway / Metabolic

Summary
Cardiolipin (CL) is an important component of the inner mitochondrial membrane where it constitutes about 20% of the total lipid composition. It is essential for the optimal function of numerous enzymes that are involved in mitochondrial energy metabolism (Wikipedia). Cardiolipin biosynthesis occurs mainly in the mitochondria, but there also exists an alternative synthesis route for CDP-diacylglycerol that takes place in the endoplasmic reticulum. This second route may supplement this pathway. All membrane-localized enzymes are coloured dark green in the image. First, dihydroxyacetone phosphate (or glycerone phosphate) from glycolysis is used by the cytosolic enzyme glycerol-3-phosphate dehydrogenase [NAD(+)] to synthesize sn-glycerol 3-phosphate. Second, the mitochondrial outer membrane enzyme glycerol-3-phosphate acyltransferase esterifies an acyl-group to the sn-1 position of sn-glycerol 3-phosphate to form 1-acyl-sn-glycerol 3-phosphate (lysophosphatidic acid or LPA). Third, the enzyme 1-acyl-sn-glycerol-3-phosphate acyltransferase converts LPA into phosphatidic acid (PA or 1,2-diacyl-sn-glycerol 3-phosphate) by esterifying an acyl-group to the sn-2 position of the glycerol backbone. PA is then transferred to the inner mitochondrial membrane to continue cardiolipin synthesis. Fourth, magnesium-dependent phosphatidate cytidylyltransferase catalyzes the conversion of PA into CDP-diacylglycerol. Fifth, CDP-diacylglycerol--glycerol-3-phosphate 3-phosphatidyltransferase synthesizes phosphatidylglycerophosphate (PGP). Sixth, phosphatidylglycerophosphatase and protein-tyrosine phosphatase dephosphorylates PGP to form phosphatidylglycerol (PG). Last, cardiolipin synthase catalyzes the synthesis of cardiolipin by transferring a phosphatidyl group from a second CDP-diacylglycerol to PG. It requires a divalent metal cation cofactor.

References
PMID 16678169, PMID 21173190, PMID 22409430, PMID 18238778, PMID 16460752, PMID 24549054, PMID 7772607, PMID 14702039, PMID 17974005